One subsystem of MEint2729 (celawson87/reverseEcology), a genome-scale metabolic model of an organism or community that the file does not name: 3 reactions and 15 genes.
The model file names no subsystems; reactions are grouped by the subsystem or pathway that their identifiers have in BiGG, VMH, KEGG or MetaCyc, so a group may be only a fragment of its pathway.

- NAD + (S)-3-Hydroxybutyryl-CoA <=> NADH + H+ + Acetoacetyl-CoA in the cytosol. (S)-3-Hydroxybutanoyl-CoA:NAD+ oxidoreductase (EC 1.1.1.211, 1.1.1.35), encoded by unknown gene and MEint2729_CDS_2193.
- 2 Acetyl-CoA <=> CoA + Acetoacetyl-CoA in the cytosol. Acetyl-CoA:acetyl-CoA C-acetyltransferase (EC 2.3.1.9), encoded by (MEint2729_CDS_2303 or MEint2729_CDS_2675 or MEint2729_CDS_3133 or MEint2729_CDS_2989) or (MEint2729_CDS_2303 or MEint2729_CDS_2675 or MEint2729_CDS_3133 or MEint2729_CDS_2989).
- (S)-3-Hydroxybutyryl-CoA <=> H2O + Crotonyl-CoA in the cytosol. (S)-3-Hydroxybutanoyl-CoA hydro-lyase (EC 4.2.1.-, 4.2.1.17, 4.2.1.55), encoded by MEint2729_CDS_3407 or MEint2729_CDS_2676 or MEint2729_CDS_2225 or MEint2729_CDS_1996 or MEint2729_CDS_3333 or MEint2729_CDS_2574 or MEint2729_CDS_2031 or MEint2729_CDS_2644 or MEint2729_CDS_1864 or MEint2729_CDS_1933.

Subsystem: Fatty Acid Degradation